Pathway: Folate transport and metabolism - Saccharolobus islandicus LAL14/1
KEGG pathway sic04981
Organism: Saccharolobus islandicus LAL14/1 (Prokaryotes > Archaea > Thermoproteota > Saccharolobus)
Genes are placed on KEGG's reference pathway by orthology. The organism may not use every step.
Class: Organismal Systems > Digestive system

[Genes]
- SiL_1536: 5-formyltetrahydrofolate cyclo-ligase [K01934; EC 6.3.3.2]
- SiL_1460: Glycine/serine hydroxymethyltransferase [K00600; EC 2.1.2.1]
